Exchange and demand reactions in Mesorhizobium loti NZP2037
Subsystem of KBase model GCF_001676765.1, a genome-scale metabolic model of Mesorhizobium loti NZP2037. It holds 99 reactions.

Boundary reactions, extracellular space, leaves the system: Gly-Gln; Amylotriose; BET; Gly-Cys; L-Aspartate; Cytosine; D-Mannitol; Ubiquinone-8; L-methionine R-oxide; Gly-Met; Taurine; Spermidine; Maltohexaose; gly-asp-L; N-Acetyl-D-glucosamine; Fumarate; Gly-Phe; Ornithine; Thyminose; Glycerol-3-phosphate; Thiamin; D-Methionine; Phenylpropanoate; Sorbitol; Hg2+; Sucrose; Maltose; Nitrite; Ala-His; Uracil; Ursin; Cys-Gly; H2S2O3; L-Malate; L-Glutamine; Ala-Gln; L-Valine; Cd2+; BIOT; L-alanylglycine; Ala-Leu; L-Methionine S-oxide; GLUM; L-Histidine; L-Arabinose; Pb; L-Methionine; Allantoin; Arsenate; CO2; Succinate; L-Arginine; Gly-Tyr; ala-L-asp-L; Gly-Leu; ala-L-glu-L; L-Lysine; Nitrate; Ferrichrome; gly-glu-L; met-L-ala-L; Xylose; L-Leucine; Ubiquinol-8; 4-Hydroxy-benzylalcohol; D-Ribose; Arsenite; gly-pro-L; PPi; Putrescine; TRHL; L-Proline; Salicin; L-Isoleucine; Dulcose; D-Mannose; ala-L-Thr-L; gly-asn-L; D-Fructose.

Boundary reactions, extracellular space, both ways: Ca2+; O2; H+; Sulfate; Mn2+; Cl-; fe3; K+; Co2+; Phosphate; Cu2+; Zn2+; Mg; D-Glucose; NH3; Na+; H2O.

Boundary reactions, cytosol, leaves the system: Biomass; glycogen(n-1); S-Adenosyl-4-methylthio-2-oxobutanoate.